V_cholerae_N16961 (behzadk/ParaGEM): Transport, Outer Membrane
Organism: an organism or community that the file does not name
37 reactions and 22 genes.
The model file names no subsystems; reactions are grouped by the subsystem or pathway that their identifiers have in BiGG, VMH, KEGG or MetaCyc, so a group may be only a fragment of its pathway.

reaction | equation | compartment | EC | gene rule | PMID
1,4-alpha-D-glucan transport via diffusion (extracellular to periplasm) irreversible | 1,4-alpha-D-glucan [extracellular space] -> 1,4-alpha-D-glucan [periplasm] | several | 2.4.1.161 | AAF96924_1 | -
Adenosine transport via diffusion (extracellular to periplasm) | Adenosine [extracellular space] <-> Adenosine [periplasm] | several | - | AAF95449_1 | -
Arsenate transporter (extracellular to periplasm) | Arsenate [extracellular space] <-> Arsenate [periplasm] | several | - | AAF94055_1 or AAF96560_1 | -
Butanol transport via diffusion (extracellular to periplasm) | Butanol [extracellular space] <-> Butanol [periplasm] | several | - | AAF94055_1 or AAF96560_1 | -
Chloramphenicol transport via TolC system | Chloramphenicol [periplasm] + H+ [periplasm] -> H+ [cytosol] + Chloramphenicol [extracellular space] | several | - | (AAF93340_1 and AAF94824_1 and AAF95579_1) or (AAF94076_1 and AAF94719_1 and AAF94824_1) or (AAF94076_1 and AAF94824_1 and AAF95579_1) | -
Deoxyadenosine transport via diffusion (extracellular to periplasm) | Deoxyadenosine [extracellular space] <-> Deoxyadenosine [periplasm] | several | - | AAF95449_1 | -
Deoxycytidine transport via diffusion (extracellular to periplasm) | Deoxycytidine [extracellular space] <-> Deoxycytidine [periplasm] | several | - | AAF95449_1 | -
Fatty acid (dodecanoate) transport via facilitated irreversible diffusion (extracellular to periplasm) | Dodecanoate (n-C12:0) [extracellular space] -> Dodecanoate (n-C12:0) [periplasm] | several | - | AAF94202_1 or AAF96760_1 | -
Doxorubicin transport via TolC system | Doxorubicin [periplasm] + H+ [periplasm] -> H+ [cytosol] + Doxorubicin [extracellular space] | several | - | (AAF93340_1 and AAF94824_1 and AAF95579_1) or (AAF94076_1 and AAF94719_1 and AAF94824_1) or (AAF94076_1 and AAF94824_1 and AAF95579_1) | -
Deoxyuridine transport via diffusion (extracellular to periplasm) | Deoxyuridine [extracellular space] <-> Deoxyuridine [periplasm] | several | - | AAF95449_1 | -
Fe-enterobactin transport via ton system (extracellular) | Fe-enterobactin [extracellular space] + H+ [periplasm] -> H+ [cytosol] + Fe-enterobactin [periplasm] | several | - | (AAF94698_1 and AAF94701_1 and AAF94986_1) or (AAF94698_1 and AAF94986_1 and AAF94987_1 and AAF96478_1) | -
Fusidic acid transport via TolC system | Fusidic acid [periplasm] + H+ [periplasm] -> H+ [cytosol] + Fusidic acid [extracellular space] | several | - | (AAF93340_1 and AAF94824_1 and AAF95579_1) or (AAF94076_1 and AAF94719_1 and AAF94824_1) or (AAF94076_1 and AAF94824_1 and AAF95579_1) | -
Guanine transport via diffusion (extracellular to periplasm) | Guanine [extracellular space] <-> Guanine [periplasm] | several | - | AAF94055_1 or AAF95449_1 or AAF96560_1 | -
Bicarbonate transport via diffusion (extracellular to periplasm) | Bicarbonate [extracellular space] <-> Bicarbonate [periplasm] | several | - | - | -
Hexadecanoate transport via facilitated irreversible diffusion (extracellular to periplasm) | Hexadecanoate (n-C16:0) [extracellular space] -> Hexadecanoate (n-C16:0) [periplasm] | several | - | AAF94202_1 or AAF96760_1 | -
Hexadecenoate transport via facilitated irreversible diffusion (extracellular to periplasm) | Hexadecenoate (n-C16:1) [extracellular space] -> Hexadecenoate (n-C16:1) [periplasm] | several | - | AAF94202_1 or AAF96760_1 | -
4-hydroxyphenylacetate transport via diffusion (extracellular to periplasm) | 4-Hydroxyphenylacetate [extracellular space] <-> 4-Hydroxyphenylacetate [periplasm] | several | - | AAF93445_1 or AAF93799_1 or AAF95002_1 or AAF96013_1 or AAF96904_1 | -
Inosine transport via diffusion (extracellular to periplasm) | Inosine [extracellular space] <-> Inosine [periplasm] | several | - | AAF95449_1 | -
Maltohexaose transport via diffusion (extracellular to periplasm) irreversible | Maltohexaose [extracellular space] -> Maltohexaose [periplasm] | several | - | AAF96924_1 | -
MaltopentaoseMaltotriose transport via diffusion (extracellular to periplasm) irreversible | Maltopentaose [extracellular space] -> Maltopentaose [periplasm] | several | - | AAF96924_1 | -
MaltoseMaltotriose transport via diffusion (extracellular to periplasm) irreversible | Maltose [extracellular space] -> Maltose [periplasm] | several | - | AAF96924_1 | -
Maltotriose transport via diffusion (extracellular to periplasm) irreversible | Maltotriose [extracellular space] -> Maltotriose [periplasm] | several | - | AAF96924_1 | -
MaltotetraoseMaltotriose transport via diffusion (extracellular to periplasm) irreversible | Maltotetraose [extracellular space] -> Maltotetraose [periplasm] | several | - | AAF96924_1 | -
Minocycline transport via TolC system | H+ [periplasm] + Minocycline [periplasm] -> H+ [cytosol] + Minocycline [extracellular space] | several | - | (AAF93340_1 and AAF94824_1 and AAF95579_1) or (AAF94076_1 and AAF94719_1 and AAF94824_1) or (AAF94076_1 and AAF94824_1 and AAF95579_1) | -
Octadecanoate transport via facilitated irreversible diffusion (extracellular to periplasm) | Octadecanoate (n-C18:0) [extracellular space] -> Octadecanoate (n-C18:0) [periplasm] | several | - | AAF94202_1 or AAF96760_1 | -
Octadecenoate (n-C18:1) transport via facilitated irreversible diffusion (extracellular to periplasm) | Octadecenoate (n-C18:1) [extracellular space] -> Octadecenoate (n-C18:1) [periplasm] | several | - | AAF94202_1 or AAF96760_1 | -
Oxalate:Formate antiporter (extracellular to periplasm) | Oxalate [extracellular space] <-> Oxalate [periplasm] | several | - | AAF94055_1 or AAF96560_1 | -
Salmochelin S4 Fe III transport via ton system extracellular | H+ [periplasm] + Salmochelin-S4-Fe-III [extracellular space] -> H+ [cytosol] + Salmochelin-S4-Fe-III [periplasm] | several | - | (AAF93648_1 and AAF94698_1 and AAF94986_1 and AAF94987_1) or (AAF94698_1 and AAF94986_1 and AAF94987_1 and AAF96478_1) | -
Toluene  outer membrane porin transport | Toluene [extracellular space] <-> Toluene [periplasm] | several | - | AAF94055_1 or AAF96560_1 | -
Tetradecanoate transport via facilitated irreversible diffusion (extracellular to periplasm) | Tetradecanoate (n-C14:0) [extracellular space] -> Tetradecanoate (n-C14:0) [periplasm] | several | - | AAF94202_1 or AAF96760_1 | -
Tetradecenoate transport via facilitated irreversible diffusion (extracellular to periplasm) | Tetradecenoate (n-C14:1) [extracellular space] -> Tetradecenoate (n-C14:1) [periplasm] | several | - | AAF94202_1 or AAF96760_1 | -
Tetracycline transport via TolC system | H+ [periplasm] + Tetracycline [periplasm] -> H+ [cytosol] + Tetracycline [extracellular space] | several | - | (AAF93340_1 and AAF94824_1 and AAF95579_1) or (AAF94076_1 and AAF94719_1 and AAF94824_1) or (AAF94076_1 and AAF94824_1 and AAF95579_1) | -
Uridine transport via diffusion (extracellular to periplasm) | Uridine [extracellular space] <-> Uridine [periplasm] | several | - | AAF95449_1 | -
Novobiocin transport via diffusion (extracellular to periplasm) | Novobiocin [extracellular space] <-> Novobiocin [periplasm] | several | - | none (spontaneous) | -
Novobiocin transport via TolC system | H+ [periplasm] + Novobiocin [periplasm] -> H+ [cytosol] + Novobiocin [extracellular space] | several | - | (AAF93340_1 and AAF94824_1 and AAF95579_1) or (AAF94076_1 and AAF94719_1 and AAF94824_1) or (AAF94076_1 and AAF94824_1 and AAF95579_1) | -
Rifampin transport via diffusion (extracellular to periplasm) | Rifampin [extracellular space] <-> Rifampin [periplasm] | several | - | none (spontaneous) | -
Rifampin transport via TolC system | H+ [periplasm] + Rifampin [periplasm] -> H+ [cytosol] + Rifampin [extracellular space] | several | - | (AAF93340_1 and AAF94824_1 and AAF95579_1) or (AAF94076_1 and AAF94719_1 and AAF94824_1) or (AAF94076_1 and AAF94824_1 and AAF95579_1) | -

Genes: AAF96924_1, AAF95449_1, AAF94055_1, AAF96560_1, AAF93340_1, AAF94824_1, AAF95579_1, AAF94076_1, AAF94719_1, AAF94202_1, AAF96760_1, AAF94698_1, AAF94701_1, AAF94986_1, AAF94987_1, AAF96478_1, AAF93445_1, AAF93799_1, AAF95002_1, AAF96013_1, AAF96904_1, AAF93648_1